blankName (saracardoso/Metabolic_Models): Glycosphingolipid biosynthesis-ganglio series
Organism: Homo sapiens
32 reactions and 24 genes.

1. MAR00815, EC 2.4.1.92
   LacCer pool + UDP-N-acetyl-D-galactosamine => GA2 + H+ + UDP  (cytosol)
   Genes: B4GALNT1
   KEGG R05938; MetaNetX MNXR108205

2. MAR00816, EC 2.4.1.62
   GA2 + UDP-galactose => GA1 + H+ + UDP  (cytosol)
   Genes: B3GALT4
   KEGG R05956; MetaNetX MNXR109323

3. MAR00817, EC 2.4.99.4
   CMP-N-acetylneuraminate + GA1 => CMP + GM1b + H+  (cytosol)
   Genes: ST3GAL1 or ST3GAL4 or ST3GAL2
   KEGG R05957; MetaNetX MNXR109963 Closed in the default model.

4. MAR00822, EC 2.4.99.-
   CMP-N-acetylneuraminate + GM1b => CMP + GD1c + H+  (cytosol)
   Genes: ST8SIA5
   KEGG R05958; MetaNetX MNXR104587 Closed in the default model.

5. MAR00823, EC 2.4.99.-, 2.4.99.7
   CMP-N-acetylneuraminate + GM1b => CMP + GD1a + H+  (cytosol)
   Genes: ST6GALNAC5 or ST6GALNAC4 or ST6GALNAC6 or ST6GALNAC3
   KEGG R05959; MetaNetX MNXR109964 Closed in the default model.

6. MAR00838, EC 3.2.1.18
   GD1a + H2O => GM1 + N-acetylneuraminate  (cytosol)
   Genes: NEU2 or NEU3 or NEU4 or NEU1
   KEGG R06253; MetaNetX MNXR109025 Closed in the default model.

7. MAR00830, EC 3.2.1.23
   GM1 + H2O => galactose + GM2  (cytosol)
   Genes: LCT and GLB1L and GLB1 and TMPPE
   KEGG R06010; MetaNetX MNXR109012, MNXR124157 Closed in the default model.

8. MAR00828, EC 3.2.1.52
   GM2 + H2O => GM3 + N-acetylgalactosamine  (cytosol)
   Genes: HEXB or HEXD or HEXA
   KEGG R06004; MetaNetX MNXR108983

9. MAR00825, EC 3.2.1.18
   GM3 + H2O => LacCer pool + N-acetylneuraminate  (cytosol)
   Genes: NEU2 or NEU3 or NEU4 or NEU1
   KEGG R05999; MetaNetX MNXR108206 Closed in the default model.

10. MAR00824, EC 2.4.99.9
   CMP-N-acetylneuraminate + LacCer pool => CMP + GM3 + H+  (cytosol)
   Genes: ST3GAL5
   KEGG R05937; MetaNetX MNXR108203

11. MAR00827, EC 2.4.1.92
   GM3 + UDP-N-acetyl-D-galactosamine => GM2 + H+ + UDP  (cytosol)
   Genes: B4GALNT1
   KEGG R05939; MetaNetX MNXR108982

12. MAR00829, EC 2.4.1.62
   GM2 + UDP-galactose => GM1 + H+ + UDP  (cytosol)
   Genes: B3GALT4
   KEGG R05941; MetaNetX MNXR109010

13. MAR00837, EC 2.4.99.4
   CMP-N-acetylneuraminate + GM1 => CMP + GD1a + H+  (cytosol)
   Genes: ST3GAL1 or ST3GAL4 or ST3GAL2
   KEGG R05942; MetaNetX MNXR109023

14. MAR00839, EC 2.4.99.-
   CMP-N-acetylneuraminate + GD1a => CMP + GT1a + H+  (cytosol)
   Genes: ST8SIA5
   KEGG R05943; MetaNetX MNXR109029 Closed in the default model.

15. MAR00854, EC 2.4.99.8
   CMP-N-acetylneuraminate + GT1a => CMP + GQ1b + H+  (cytosol)
   Genes: ST8SIA1
   KEGG R05995; MetaNetX MNXR109325

16. MAR00847, EC 3.2.1.18
   GQ1b + H2O => GT1b + N-acetylneuraminate  (cytosol)
   Genes: NEU2 or NEU3 or NEU4 or NEU1
   KEGG R05996; MetaNetX MNXR109327 Closed in the default model.

17. MAR00845, EC 3.2.1.18
   GT1b + H2O => GD1b + N-acetylneuraminate  (cytosol)
   Genes: NEU2 or NEU3 or NEU4 or NEU1
   KEGG R05998; MetaNetX MNXR109328 Closed in the default model.

18. MAR00844, EC 2.4.99.4
   CMP-N-acetylneuraminate + GD1b => CMP + GT1b + H+  (cytosol)
   Genes: ST3GAL1 or ST3GAL4 or ST3GAL2
   KEGG R05949; MetaNetX MNXR104548 Closed in the default model.

19. MAR00846, EC 2.4.99.-
   CMP-N-acetylneuraminate + GT1b => CMP + GQ1b + H+  (cytosol)
   Genes: ST8SIA5
   KEGG R05950; MetaNetX MNXR109326 Closed in the default model.

20. MAR00848, EC 2.4.99.-
   CMP-N-acetylneuraminate + GT1b => CMP + GQ1balpha + H+  (cytosol)
   Genes: ST6GALNAC6
   KEGG R05951; MetaNetX MNXR104575

21. MAR00853, EC 2.4.99.8
   CMP-N-acetylneuraminate + GD1a => CMP + GT1b + H+  (cytosol)
   Genes: ST8SIA1
   KEGG R06000; MetaNetX MNXR109030

22. MAR00852, EC 2.4.99.8
   CMP-N-acetylneuraminate + GM1 => CMP + GD1b + H+  (cytosol)
   Genes: ST8SIA1
   KEGG R06005; MetaNetX MNXR109024

23. MAR00850, EC 3.2.1.18
   GM2 + H2O => GA2 + N-acetylneuraminate  (cytosol)
   Genes: NEU2 or NEU3 or NEU4 or NEU1
   KEGG R06012; MetaNetX MNXR109013 Closed in the default model.

24. MAR00821, EC 3.2.1.52
   GA2 + H2O => LacCer pool + N-acetylgalactosamine  (cytosol)
   Genes: HEXB or HEXD or HEXA
   KEGG R06001; MetaNetX MNXR108207

25. MAR00849, EC 2.4.99.9
   CMP-N-acetylneuraminate + GA2 => CMP + GM2 + H+  (cytosol)
   Genes: ST6GALNAC2 or ST3GAL5
   KEGG R06007; MetaNetX MNXR109009

26. MAR00851, EC 2.4.99.8
   CMP-N-acetylneuraminate + GM2 => CMP + GD2 + H+  (cytosol)
   Genes: ST8SIA1
   KEGG R06009; MetaNetX MNXR109011

27. MAR00843, EC 2.4.1.62
   GD2 + UDP-galactose => GD1b + H+ + UDP  (cytosol)
   Genes: B3GALT4
   KEGG R05948; MetaNetX MNXR96162

28. MAR00841, EC 2.4.99.8
   CMP-N-acetylneuraminate + GM3 => CMP + GD3 + H+  (cytosol)
   Genes: ST8SIA1
   KEGG R05940; MetaNetX MNXR108981

29. MAR00842, EC 2.4.1.92
   GD3 + UDP-N-acetyl-D-galactosamine => GD2 + H+ + UDP  (cytosol)
   Genes: B4GALNT1
   KEGG R05946; MetaNetX MNXR99981 Closed in the default model.

30. MAR00855, EC 2.4.99.8, 2.4.99.-
   CMP-N-acetylneuraminate + GD3 => CMP + GT3 + H+  (cytosol)
   Genes: ST8SIA5 or ST8SIA1
   KEGG R05947; MetaNetX MNXR109961

31. MAR00819, EC 3.2.1.23
   GA1 + H2O => GA2 + galactose  (cytosol)
   Genes: LCT and GLB1L and GLB1 and TMPPE
   KEGG R05994; MetaNetX MNXR109324

32. MAR00820, EC 2.4.99.9
   CMP-N-acetylneuraminate + GA1 => CMP + GM1 + H+  (cytosol)
   Genes: ST3GAL5
   KEGG R06003; MetaNetX MNXR109022